Lysine metabolism in an organism or community that the file does not name
Subsystem of Tepidimicrobiaceae_MAG_10_testmultiplegenomes (TheMEMOLab/SalmonMicrobialGenomeAtlas_SMGA), a genome-scale metabolic model of an organism or community that the file does not name. It holds 6 reactions and 5 genes.

- H2O + N6-Acetyl-LL-2,6-diaminoheptanedioate <-> LL-2,6-Diaminoheptanedioate + Acetate in the cytosol. N-acetyl-L,L-diaminopimelate deacetylase (EC 3.5.1.47), encoded by Tepidimicrobiaceae_MAG_10__testmultiplegenomes.RAST.CDS.895.
- LL-2,6-Diaminoheptanedioate <-> meso-2,6-Diaminoheptanedioate in the cytosol. diaminopimelate epimerase (EC 5.1.1.7), encoded by Tepidimicrobiaceae_MAG_10__testmultiplegenomes.RAST.CDS.713.
- meso-2,6-Diaminoheptanedioate + H+ -> CO2 + L-lysine in the cytosol. diaminopimelate decarboxylase (EC 4.1.1.20), encoded by Tepidimicrobiaceae_MAG_10__testmultiplegenomes.RAST.CDS.893.
- L-Aspartate 4-semialdehyde + Pyruvate -> 2,3-Dihydrodipicolinate + 2 H2O + H+ in the cytosol. dihydrodipicolinate synthase, encoded by Tepidimicrobiaceae_MAG_10__testmultiplegenomes.RAST.CDS.1472.
- L-2-Amino-6-oxopimelate -> H2O + H+ + 2,3,4,5-Tetrahydrodipicolinate in the cytosol. L-2-Amino-6-oxopimelate conversion to 2,3,4,5-Tetrahydrodipicolinate (spontaneous), no gene assigned.
- H2O + N-Succinyl-LL-2,6-diaminoheptanedioate -> LL-2,6-Diaminoheptanedioate + Succinate in the cytosol. succinyl-diaminopimelate desuccinylase (EC 3.5.1.18), encoded by Tepidimicrobiaceae_MAG_10__testmultiplegenomes.RAST.CDS.1324.

Genes: Tepidimicrobiaceae_MAG_10__testmultiplegenomes.RAST.CDS.895, Tepidimicrobiaceae_MAG_10__testmultiplegenomes.RAST.CDS.893, Tepidimicrobiaceae_MAG_10__testmultiplegenomes.RAST.CDS.713, Tepidimicrobiaceae_MAG_10__testmultiplegenomes.RAST.CDS.1472, Tepidimicrobiaceae_MAG_10__testmultiplegenomes.RAST.CDS.1324